224914.11 (emmamglass/ProbioticsAndWomensHealth): Arginine and proline metabolism
Organism: Brucella melitensis bv. 1 str. 16M
40 reactions and 54 genes.
The model file names no subsystems; reactions are grouped by the subsystem or pathway that their identifiers have in BiGG, VMH, KEGG or MetaCyc, so a group may be only a fragment of its pathway.
Identifiers like aka:TKWG_11425 are KEGG genes, often of other species, which seem to stand in for this genome's matching genes.

1. HPROa, EC 1.5.1.2
   NAD + trans-4-Hydroxy-L-proline <=> NADH + 3-Hydroxy-L-1-pyrroline-5-carboxylate + 2 H+  (cytosol)
   Genes: aka:TKWG_11425 or bmel:DK63_2734

2. L-hydroxyproline dehydrogenase (NADP), EC 1.5.1.2
   NADP + trans-4-Hydroxy-L-proline <=> NADPH + 2 H+ + 3-Hydroxy-L-1-pyrroline-5-carboxylate  (cytosol)
   Genes: aka:TKWG_11425 or bmel:DK63_2734

3. N4-Acetylaminobutanal:NAD+ oxidoreductase, EC 1.2.1.3
   N4-Acetylaminobutanal + H2O + NAD <=> 4-Acetamidobutanoate + NADH + 2 H+  (cytosol)
   Genes: bme:BMEII0142 or ctt:CtCNB1_3907 or bme:BMEII0608 or gba:J421_4056 or bme:BMEII0388 or bme:BMEII0124 or bme:BMEII0242 or pfv:Psefu_2050 or bme:BMEII0141 or bme:BMEII0125 or bmel:DK63_2960

4. Urea-1-carboxylate amidohydrolase, EC 3.5.1.54
   Allophanate + H2O + 3 H+ => 2 CO2 + 2 NH3  (cytosol)
   Genes: ndp:E2C04_14660

5. trans-4-Hydroxy-L-proline 2-epimerase, EC 5.1.1.8
   trans-4-Hydroxy-L-proline <=> cis-4-Hydroxy-D-proline  (cytosol)
   Genes: bme:BMEI0257

6. L-erythro-4-Hydroxyglutamate:2-oxoglutarate aminotransferase, EC 2.6.1.1, 2.6.1.23
   (2S,4R)-2-amino-4-hydroxypentanedioate + 2-Oxoglutarate <=> (2R)-2-hydroxy-4-oxopentanedioate + L-Glutamate  (cytosol)
   Genes: mem:Memar_1506 or bmel:DK63_907

7. L-Ornithine:2-oxo-acid aminotransferase, EC 2.6.1.13
   2-Oxoglutarate + Ornithine <=> L-Glutamate5-semialdehyde + L-Glutamate  (cytosol)
   Genes: bme:BMEII0441

8. 4-(Glutamylamino)butanoate amidohydrolase, EC 3.5.1.94
   gamma-Glutamyl-GABA + H2O <=> L-Glutamate + GABA  (cytosol)
   Genes: vfl:AL536_14610

9. ATP-L-glutamate 5-phosphotransferase, EC 2.7.2.11
   ATP + L-Glutamate <=> L-Glutamyl 5-phosphate + ADP  (cytosol)
   Genes: bme:BMEI0207

10. Glutamate-5-Semialdehyde Dehydrogenase, Glyoxysome, EC 1.2.1.41
   NADPH + H+ + L-Glutamyl 5-phosphate => NADP + Phosphate + L-Glutamate5-semialdehyde  (cytosol)
   Genes: bme:BMEI0208

11. L-Glutamate 5-semialdehyde:NAD+ oxidoreductase, EC 1.2.1.88, 1.5.1.12
   H2O + NAD + L-Glutamate5-semialdehyde <=> NADH + L-Glutamate + 2 H+  (cytosol)
   Genes: bmel:DK63_2683

12. Amino-Acid N-Acetyltransferase, EC 2.3.1.1
   Acetyl-CoA + L-Glutamate => CoA + H+ + N-Acetyl-L-glutamate  (cytosol)
   Genes: ade:Adeh_1022 or acra:BSY15_3083 or bmz:BM28_A1931

13. ACETYLGLUTKIN-RXN, EC 2.7.2.8
   N-Acetyl-L-glutamate + ATP <=> ADP + n-acetylglutamyl-phosphate  (cytosol)
   Genes: bme:BMEII0273

14. N-Acetyl-G-Glutamyl-Phosphate Reductase, Irreversible, Mitochondrial, EC 1.2.1.38
   n-acetylglutamyl-phosphate + NADPH + H+ <=> 2-Acetamido-5-oxopentanoate + NADP + Phosphate  (cytosol)
   Genes: bme:BMEI1171

15. 2-N-acetyl-L-ornithine:2-oxoglutarate 5-aminotransferase, EC 2.6.1.11
   N-Acetylornithine + 2-Oxoglutarate <=> L-Glutamate + 2-Acetamido-5-oxopentanoate  (cytosol)
   Genes: bme:BMEI1621

16. 2-N-acetyl-L-ornithine:L-glutamate N-acetyltransferase, EC 2.3.1.35
   L-Glutamate + N-Acetylornithine <=> Ornithine + N-Acetyl-L-glutamate  (cytosol)
   Genes: bmz:BM28_A1931

17. L-Ornithine Ammonia-Lyase (Cyclizing; L-Proline-Forming), EC 4.3.1.12
   Ornithine => L-Proline + NH3  (cytosol)
   Genes: car:cauri_1343 or bmel:DK63_2841

18. 1-pyrroline-5-carboxylate reductase, EC 1.5.1.2
   L-Proline + NADP <=> 1-Pyrroline-5-carboxylate + NADPH + 2 H+  (cytosol)
   Genes: aka:TKWG_11425 or bmel:DK63_2734

19. 1-pyrroline-5-carboxylate reductase, EC 1.5.1.2
   NAD + L-Proline <=> NADH + 2 H+ + 1-Pyrroline-5-carboxylate  (cytosol)
   Genes: aka:TKWG_11425 or bmel:DK63_2734

20. Proline Racemase, EC 5.1.1.4
   L-Proline => D-Proline  (cytosol)
   Genes: hdi:HDIA_0807

21. ARGINASE-RXN, EC 3.5.3.1
   L-Arginine + H2O <=> Ornithine + Urea  (cytosol)
   Genes: bmel:DK63_2842

22. Ornithine Decarboxylase, EC 4.1.1.17
   Ornithine + H+ => CO2 + Putrescine  (cytosol)
   Genes: bme:BMEII1133 or amd:AMED_5536 or nsh:GXM_10276

23. Putrescine:oxygen oxidoreductase (deaminating), EC 1.4.3.10, 1.4.3.22
   Putrescine + H2O + O2 => NH3 + H2O2 + 4-Aminobutanal  (cytosol)
   Genes: tpr:Tpau_0682

24. 4-Aminobutyraldehyde:NAD+ oxidoreductase, EC 1.2.1.3
   4-Aminobutanal + H2O + NADP <=> NADPH + 2 H+ + GABA  (cytosol)
   Genes: bme:BMEII0142 or ctt:CtCNB1_3907 or bme:BMEII0608 or gba:J421_4056 or bme:BMEII0388 or bme:BMEII0124 or bme:BMEII0242 or pfv:Psefu_2050 or bme:BMEII0141 or bme:BMEII0125 or bmel:DK63_2960

25. 1-pyrroline dehydrogenase, EC 1.2.1.-, 1.2.1.19, 1.2.1.3
   H2O + NAD + 4-Aminobutanal <=> NADH + 2 H+ + GABA  (cytosol)
   Genes: bme:BMEII0142 or ctt:CtCNB1_3907 or bme:BMEII0608 or gba:J421_4056 or bme:BMEII0388 or bme:BMEII0124 or bme:BMEII0242 or pfv:Psefu_2050 or bme:BMEII0141 or bme:BMEII0125 or bmel:DK63_2960

26. putrescine:pyruvate aminotransferase, EC 2.6.1.-, 2.6.1.113, 2.6.1.29
   Pyruvate + Putrescine <=> L-Alanine + 4-Aminobutanal  (cytosol)
   Genes: rtr:RTCIAT899_PC03880

27. Acetyl-Coa:Putrescine N-Acetyltransferase, EC 2.3.1.57
   Acetyl-CoA + Putrescine => N-Acetylputrescine + CoA + H+  (cytosol)
   Genes: hall:LC1Hm_2442 or bgy:BGLY_2502

28. Carboxyspermidine:Nadp+ Oxidoreductase, EC 1.5.1.-, 1.5.1.43
   NADPH + H+ + Putrescine + L-Aspartate4-semialdehyde <=> (2S)-2-amino-5-[(3-aminopropyl)amino]pentanoate + H2O + NADP  (cytosol)
   Genes: gho:AL542_15065

29. carboxyspermidine carboxy-lyase (spermidine-forming), EC 4.1.1.-, 4.1.1.96
   (2S)-2-amino-5-[(3-aminopropyl)amino]pentanoate + H+ => Spermidine + CO2  (cytosol)
   Genes: bme:BMEI1589

30. Carbamoyl-phosphate:L-ornithine carbamoyltransferase, EC 2.1.3.3
   Ornithine + Carbamoylphosphate => Phosphate + H+ + Citrulline  (cytosol)
   Genes: bmel:DK63_1871

31. Agmatinase, EC 3.5.3.11
   Agmatine + H2O => Urea + Putrescine  (cytosol)
   Genes: bme:BMEI1170 or bme:BMEI0110

32. 4-Guanidinobutanamide amidohydrolase, EC 3.5.1.4
   4-Guanidinobutanamide + H2O => 4-Guanidinobutanoate + NH3  (cytosol)
   Genes: lagg:B0E33_10030 or bme:BMEII0197 or bme:BMEII1134 or vei:Veis_0353

33. rxn05124, EC 1.4.3.-, 1.4.3.M3
   gamma-L-Glutamylputrescine + H2O + O2 => gamma-glutamyl-gamma-butyraldehyde + NH3 + H2O2  (cytosol)
   Genes: noh:G5V57_22235 or baa:BAA13334_II00965

34. Creatinine amidohydrolase, EC 3.5.2.10
   Creatinine + H2O <=> Creatine  (cytosol)
   Genes: bmel:DK63_2931

35. trans-L-3-Hydroxyproline hydro-lyase, EC 4.2.1.77
   trans-L-3-Hydroxyproline <=> 1-Pyrroline-2-carboxylate + H2O  (cytosol)
   Genes: bme:BMEI1586

36. Carboxynorspermidine:Nadp+ Oxidoreductase, EC 1.5.1.-, 1.5.1.43
   1,3-Propanediamine + NADPH + H+ + L-Aspartate4-semialdehyde <=> (2S)-2-amino-4-[(3-aminopropyl)amino]butanoate + H2O + NADP  (cytosol)
   Genes: gho:AL542_15065

37. carboxynorspermidine carboxy-lyase (norspermidine-forming), EC 4.1.1.-, 4.1.1.96
   (2S)-2-amino-4-[(3-aminopropyl)amino]butanoate + H+ => Bis(3-aminopropyl)amine + CO2  (cytosol)
   Genes: bme:BMEI1589

38. D-Aspartate:2-oxoglutarate aminotransferase, EC 2.6.1.21
   D-Aspartate + 4-Hydroxy-2-oxoglutarate <=> Oxaloacetate + 4-Hydroxy-L-glutamate  (cytosol)
   Genes: bme:BMEII0363

39. L-erythro-4-Hydroxyglutamate:NAD+ oxidoreductase, EC 1.5.1.12, 1.5.99.8
   4-Hydroxy-L-glutamate + NADH + 2 H+ <=> L-4-Hydroxyglutamatesemialdehyde + H2O + NAD  (cytosol)
   Genes: bmel:DK63_2683

40. 1-Pyrroline-4-hydroxy-2-carboxylate aminohydrolase (decyclizing), EC 3.5.4.22
   NH3 + 2,5-Dioxopentanoate => 1-Pyrroline-4-hydroxy-2-carboxylate + H2O + H+  (cytosol)
   Genes: bme:BMEII1006